Lactobacillus crispatus strain UMNLC12 (Tjmoutinho/Lactobacillus): Glycerophospholipid metabolism
Organism: Lactobacillus crispatus
8 reactions and 8 genes.
The model file names no subsystems; reactions are grouped by the subsystem or pathway that their identifiers have in BiGG, VMH, KEGG or MetaCyc, so a group may be only a fragment of its pathway.

1. sn-Glycero-3-phosphocholine glycerophosphohydrolase (rxn00758_c), EC 3.1.4.2, 3.1.4.46
   H2O + Glycerophosphocholine => H+ + Glycerol-3-phosphate + Choline  (cytosol)
   Genes: 47770__SBML_DOTNSBML_DOT__peg_._1119 or 47770__SBML_DOTNSBML_DOT__peg_._1837 or 47770__SBML_DOTNSBML_DOT__peg_._522

2. sn-Glycerol-3-phosphate:NADP+ 2-oxidoreductase (rxn00612_c), EC 1.1.1.94
   NADP + Glycerol-3-phosphate <=> NADPH + H+ + Glycerone-phosphate  (cytosol)
   Genes: 47770__SBML_DOTNSBML_DOT__peg_._756 or 47770__SBML_DOTNSBML_DOT__peg_._756

3. sn-Glycerol-3-phosphate:NAD+ 2-oxidoreductase (rxn00611_c), EC 1.1.1.8, 1.1.1.94
   NAD + Glycerol-3-phosphate <=> NADH + H+ + Glycerone-phosphate  (cytosol)
   Genes: 47770__SBML_DOTNSBML_DOT__peg_._756 or 47770__SBML_DOTNSBML_DOT__peg_._756

4. CTP:sn-glycerol-3-phosphate cytidylyltransferase (rxn00621_c), EC 2.7.7.39
   CTP + Glycerol-3-phosphate <=> PPi + CDPglycerol  (cytosol)
   Genes: 47770__SBML_DOTNSBML_DOT__peg_._1860

5. ATP:choline phosphotransferase (rxn00751_c), EC 2.7.1.32
   ATP + Choline <=> ADP + H+ + Phosphocholine  (cytosol)
   Genes: 47770__SBML_DOTNSBML_DOT__peg_._701

6. CTP:ethanolamine-phosphate cytidylyltransferase (rxn01479_c), EC 2.7.7.14
   CTP + Phosphoethanolamine <=> PPi + CDPethanolamine  (cytosol)
   Genes: 47770__SBML_DOTNSBML_DOT__peg_._1641

7. sn-Glycero-3-phosphoethanolamine glycerophosphohydrolase (rxn01073_c), EC 3.1.4.2, 3.1.4.46
   H2O + Glycerophosphoethanolamine => H+ + Glycerol-3-phosphate + Aminoethanol  (cytosol)
   Genes: 47770__SBML_DOTNSBML_DOT__peg_._1119 or 47770__SBML_DOTNSBML_DOT__peg_._1837 or 47770__SBML_DOTNSBML_DOT__peg_._522

8. ethanolamine ammonia-lyase (acetaldehyde-forming) (rxn00539_c), EC 4.3.1.7
   Aminoethanol => NH3 + Acetaldehyde  (cytosol)
   Genes: 47770__SBML_DOTNSBML_DOT__peg_._1181

Genes: 47770__SBML_DOTNSBML_DOT__peg_._1181, 47770__SBML_DOTNSBML_DOT__peg_._756, 47770__SBML_DOTNSBML_DOT__peg_._1119, 47770__SBML_DOTNSBML_DOT__peg_._1837, 47770__SBML_DOTNSBML_DOT__peg_._522, 47770__SBML_DOTNSBML_DOT__peg_._1641, 47770__SBML_DOTNSBML_DOT__peg_._701, 47770__SBML_DOTNSBML_DOT__peg_._1860